Folate biosynthesis in Corynebacterium diphtheriae NCTC 13129
Subsystem of 257309.4 (emmamglass/PATHGENN), a genome-scale metabolic model of Corynebacterium diphtheriae NCTC 13129. It holds 13 reactions and 16 genes.
The model file names no subsystems; reactions are grouped by the subsystem or pathway that their identifiers have in BiGG, VMH, KEGG or MetaCyc, so a group may be only a fragment of its pathway.
The model names genes by KEGG entries, such as apn:Asphe3_36830. These are probably homologs, not this organism's own genes.

- Chorismate + L-Glutamine ⇌ ADC + L-Glutamate in the cytosol. Aminodeoxychorismate Synthase (EC 2.6.1.85), encoded by apn:Asphe3_36830 or cdi:DIP1790 or rha:RHA1_ro06665.
- Dihydropteroate + ATP + L-Glutamate → ADP + Phosphate + H+ + Dihydrofolate in the cytosol. 7,8-dihydrofolate synthetase (EC 6.3.2.12, 6.3.2.17), encoded by cdi:DIP1785.
- ADC → ABEE + Pyruvate + H+ in the cytosol. Aminodeoxychorismate Lyase (EC 4.1.3.38), encoded by cdw:CDPW8_1882.
- ABEE + 2-Amino-4-hydroxy-6-hydroxymethyl-7-8-dihydropteridinediphosphate → PPi + Dihydropteroate in the cytosol. (2-amino-4-hydroxy-7,8-dihydropteridin-6-yl)methyl-diphosphate:4-aminobenzoate 2-amino-4-hydroxydihydropteridine-6-methenyltransferase (EC 2.5.1.15), encoded by cdi:DIP1999 or cdi:DIP1948 or cdi:DIP0984.
- ABEE + 6-hydroxymethyl dihydropterin ⇌ H2O + Dihydropteroate in the cytosol. 2-Amino-4-hydroxy-6-hydroxymethyl-7,8-dihydropteridine:4- (EC 2.5.1.15), encoded by cdi:DIP1999 or cdi:DIP1948 or cdi:DIP0984.
- H2O + GTP → Formamidopyrimidine nucleoside triphosphate + H+ in the cytosol. Gtp 8,9-Hydrolase (EC 3.5.4.16), encoded by lhf:JCM16775_0489 or cdi:DIP2001.
- H2O + Formamidopyrimidine nucleoside triphosphate ⇌ 2,5-Diaminopyrimidine nucleoside triphosphate + Formate + H+ in the cytosol. Formamidopyrimidine Nucleoside Triphosphate Amidohydrolase (EC 3.5.4.16), encoded by lhf:JCM16775_0489 or cdi:DIP2001.
- 2,5-Diaminopyrimidine nucleoside triphosphate ⇌ 2,5-Diamino-6-(5'-triphosphoryl-3',4'-trihydroxy-2'-oxopentyl)- amino-4-oxopyrimidine in the cytosol. 2,5-Diaminopyrimidine Nucleoside Triphosphate Mutase (EC 3.5.4.16), encoded by lhf:JCM16775_0489 or cdi:DIP2001.
- 2,5-Diamino-6-(5'-triphosphoryl-3',4'-trihydroxy-2'-oxopentyl)- amino-4-oxopyrimidine → 7,8-Dihydroneopterin 3'-triphosphate + H2O in the cytosol. 2-Amino-4-Hydroxy-6-(Erythro-1,2,3-Trihydroxypropyl) Dihydropteridine Triphosphate Hydrolase (EC 3.5.4.16), encoded by lhf:JCM16775_0489 or cdi:DIP2001.
- 3 H2O + 7,8-Dihydroneopterin 3'-triphosphate → 3 Phosphate + 2 H+ + Dihydroneopterin in the cytosol. 2-Amino-4-Hydroxy-6-(Erythro-1,2,3-Trihydroxypropyl) Dihydropteridine Triphosphate Phosphohydrolase (Alkaline Optimum) (EC 3.1.3.1), encoded by llm:llmg_1854.
- Dihydroneopterin ⇌ Glycolaldehyde + 6-hydroxymethyl dihydropterin in the cytosol. Dihydroneopterin Aldolase (EC 4.1.2.25), encoded by cdi:DIP1998.
- 6-hydroxymethyl dihydropterin + ATP ⇌ 2-Amino-4-hydroxy-6-hydroxymethyl-7-8-dihydropteridinediphosphate + AMP + 2 H+ in the cytosol. 2-amino-4-hydroxy-6-hydroxymethyldihydropteridine diphosphokinase (EC 2.7.6.3), encoded by cdi:DIP1997.
- H2O + GTP → 8-amino-2,12,12-trihydroxy-4,4a,5a,6,9,10,11,11a,12,12a-decahydro-[1,3,2]dioxaphosphinino[4',5':5,6]pyrano[3,2-g]pteridine 2-oxide + PPi + H+ in the cytosol. Molybdenum Cofactor Biosynthesis Protein 1 (EC 4.1.99.18), encoded by thb:N186_04345 or mtuh:I917_06110 or cdi:DIP0507.

Genes: apn:Asphe3_36830, cdi:DIP1790, rha:RHA1_ro06665, cdi:DIP1785, cdi:DIP1997, cdw:CDPW8_1882, lhf:JCM16775_0489, cdi:DIP2001, thb:N186_04345, mtuh:I917_06110, cdi:DIP0507, cdi:DIP1999, cdi:DIP1948, cdi:DIP0984, cdi:DIP1998, llm:llmg_1854